One subsystem of EMBL GEMs Pseudomonas putida PA14H7, a genome-scale metabolic model of Pseudomonas putida PA14H7: 3 reactions and 5 genes.
The model file names no subsystems; reactions are grouped by the subsystem or pathway that their identifiers have in BiGG, VMH, KEGG or MetaCyc, so a group may be only a fragment of its pathway.

- Crotonoyl-CoA + H+ + NADH -> Butanoyl-CoA + NAD+ in the cytosol. Acyl-CoA dehydrogenase (butanoyl-CoA) (EC 1.3.99.2), encoded by WP_038995446.1 or WP_038998164.1 or WP_095162913.1.
- H+ + Trans-Hex-2-enoyl-CoA + NADH -> Hexanoyl-CoA (n-C6:0CoA) + NAD+ in the cytosol. Acyl-CoA dehydrogenase (hexanoyl-CoA) (EC 1.3.1.44), encoded by WP_038995446.1 or WP_038998164.1.
- ATP + CoA + Tetradecanoate (n-C14:0) -> AMP + Diphosphate + Tetradecanoyl-CoA (n-C14:0CoA) in the cytosol. Fatty acid  CoA ligase  tetradecanoate, encoded by WP_038994845.1 or WP_038994955.1.

Subsystem: Fatty Acid Degradation